# One carbon pool by folate - Chlamydia muridarum Nigg3
KEGG pathway cmx00670
Organism: Chlamydia muridarum Nigg3 (Prokaryotes > Bacteria > Chlamydiota > Chlamydia)
Derived from the reference map by orthology, which does not show that the pathway is active here.
Class: Metabolism > Metabolism of cofactors and vitamins

C1-unit interconversion, prokaryotes (module M00140, partly present)
Step 1: Tetrahydrofolate <=> 5,10-Methylenetetrahydrofolate. 5,10-Methylenetetrahydrofolate + Glycine + H2O <=> Tetrahydrofolate + L-Serine (R00945, EC 2.1.2.1). Catalysed by glycine hydroxymethyltransferase: DNC_03620.
Step 2: 5,10-Methylenetetrahydrofolate <=> 5,10-Methenyltetrahydrofolate. 5,10-Methylenetetrahydrofolate + NADP+ <=> 5,10-Methenyltetrahydrofolate + NADPH (R01220, EC 1.5.1.5). Catalysed by methylenetetrahydrofolate dehydrogenase (NADP+) / methenyltetrahydrofolate cyclohydrolase: DNC_01765.
Step 3: 5,10-Methenyltetrahydrofolate <=> 10-Formyltetrahydrofolate. 5,10-Methenyltetrahydrofolate + H2O <=> 10-Formyltetrahydrofolate + H+ (R01655, EC 3.5.4.9). Catalysed by methylenetetrahydrofolate dehydrogenase (NADP+) / methenyltetrahydrofolate cyclohydrolase: DNC_01765.
Step 4: 10-Formyltetrahydrofolate <=> Tetrahydrofolate. Reaction R00943. No gene is listed for this step.

Further reactions
  Dihydrofolate <=> Tetrahydrofolate. Tetrahydrofolate + NAD+ <=> Dihydrofolate + NADH + H+ (R00936, EC 1.5.1.3). Catalysed by dihydrofolate reductase: DNC_04585.
  Dihydrofolate <=> Tetrahydrofolate. Tetrahydrofolate + NADP+ <=> Dihydrofolate + NADPH + H+ (R00939, EC 1.5.1.3). Catalysed by dihydrofolate reductase: DNC_04585.
  Folinic acid => 5,10-Methenyltetrahydrofolate. ATP + Folinic acid + H+ <=> ADP + Orthophosphate + 5,10-Methenyltetrahydrofolate (R02301, EC 6.3.3.2). Catalysed by 5-formyltetrahydrofolate cyclo-ligase: DNC_00095.
  10-Formyltetrahydrofolate => Tetrahydrofolate. L-Methionyl-tRNA + 10-Formyltetrahydrofolate <=> Tetrahydrofolate + N-Formylmethionyl-tRNA (R03940, EC 2.1.2.9). Catalysed by methionyl-tRNA formyltransferase: DNC_04155.
  Folate => Tetrahydrofolate. Tetrahydrofolate + 2 NAD+ <=> Folate + 2 NADH + 2 H+ (R00937, EC 1.5.1.3). Catalysed by dihydrofolate reductase: DNC_04585.
  Folate => Tetrahydrofolate. Tetrahydrofolate + 2 NADP+ <=> Folate + 2 NADPH + 2 H+ (R00940, EC 1.5.1.3). Catalysed by dihydrofolate reductase: DNC_04585.
  Folate <=> Dihydrofolate. Dihydrofolate + NAD+ <=> Folate + NADH + H+ (R02235, EC 1.5.1.3). Catalysed by dihydrofolate reductase: DNC_04585.
  Folate <=> Dihydrofolate. Dihydrofolate + NADP+ <=> Folate + NADPH + H+ (R02236, EC 1.5.1.3). Catalysed by dihydrofolate reductase: DNC_04585.
